Valine, leucine and isoleucine degradation in Roseobacter denitrificans OCh 114
Subsystem of KBase model GCF_000014045.1, a genome-scale metabolic model of Roseobacter denitrificans OCh 114. It holds 21 reactions and 29 genes.
The model file names no subsystems; reactions are grouped by the subsystem or pathway that their identifiers have in BiGG, VMH, KEGG or MetaCyc, so a group may be only a fragment of its pathway.

1. Propanoyl-CoA:carbon-dioxide ligase (ADP-forming) (rxn01355_c0), EC 6.4.1.3
   ATP + Propionyl-CoA + H2CO3 -> ADP + Phosphate + H+ + D-methylmalonyl-CoA  (cytosol)
   Genes: RD1_RS09410 or RD1_RS09390

2. Methylmalonyl-CoA epimerase (rxn01996_c0), EC 5.1.99.1
   L-methylmalonyl-CoA <-> D-methylmalonyl-CoA  (cytosol)
   Genes: RD1_RS09415 and RD1_RS05435

3. (2S,3S)-3-hydroxy-2-methylbutanoyl-CoA:NAD+ oxidoreductase (rxn02933_c0), EC 1.1.1.178, 1.1.1.35
   NAD + 2-methyl-3-hydroxy-butyryl-CoA <-> NADH + H+ + 2-Methylacetoacetyl-CoA  (cytosol)
   Genes: RD1_RS11610 and RD1_RS14470 and RD1_RS19025 and RD1_RS15320 and RD1_RS18185

4. acetyl-CoA:propanoyl-CoA 2-C-acetyltransferase (rxn00676_c0), EC 2.3.1.16, 2.3.1.9
   Acetyl-CoA + Propionyl-CoA <-> CoA + 2-Methylacetoacetyl-CoA  (cytosol)
   Genes: RD1_RS00925 and RD1_RS00110 and RD1_RS18180

5. (S)-3-Hydroxy-3-methylglutaryl-CoA hydro-lyase (trans-3-methylglutaconyl-CoA-forming) (rxn01504_c0), EC 4.2.1.18
   HMG-CoA <-> H2O + 3-Methylglutaconyl-CoA  (cytosol)
   Genes: RD1_RS15130

6. 3-Methylcrotonoyl-CoA:carbon-dioxide ligase (ADP-forming) (rxn02889_c0), EC 6.4.1.4
   ATP + H2CO3 + Dimethylacryloyl-CoA <-> ADP + Phosphate + H+ + 3-Methylglutaconyl-CoA  (cytosol)
   Genes: RD1_RS15145 or RD1_RS15150

7. L-Isoleucine:2-oxoglutarate aminotransferase (rxn01575_c0), EC 2.6.1.42
   2-Oxoglutarate + L-Isoleucine <-> L-Glutamate + 3MOP  (cytosol)
   Genes: RD1_RS07645 and RD1_RS04555 and RD1_RS02565

8. L-Valine:2-oxoglutarate aminotransferase (rxn00903_c0), EC 2.6.1.42, 2.6.1.6
   2-Oxoglutarate + L-Valine <-> L-Glutamate + 3-Methyl-2-oxobutanoate  (cytosol)
   Genes: RD1_RS02565 and RD1_RS04555 and RD1_RS07645

9. L-Leucine:2-oxoglutarate aminotransferase (rxn00806_c0), EC 2.6.1.42, 2.6.1.6, 2.6.1.67
   2-Oxoglutarate + L-Leucine <-> L-Glutamate + 4MOP  (cytosol)
   Genes: RD1_RS02565 and RD1_RS04555 and RD1_RS07645

10. rxn07432 (rxn07432_c0), EC 1.2.4.4
   TPP + H+ + 4MOP -> CO2 + 3-Methyl-1-hydroxybutyl-TPP  (cytosol)
   Genes: RD1_RS13470

11. rxn07433 (rxn07433_c0), EC 1.2.4.4
   Lipoamide + 3-Methyl-1-hydroxybutyl-TPP <-> TPP + S-(3-Methylbutanoyl)-dihydrolipoamide-E  (cytosol)
   Genes: RD1_RS13470

12. rxn07431 (rxn07431_c0), EC 1.2.4.4
   Lipoamide + 2-Methyl-1-hydroxypropyl-TPP <-> TPP + S-(2-Methylpropionyl)-dihydrolipoamide  (cytosol)
   Genes: RD1_RS13470

13. rxn07434 (rxn07434_c0), EC 1.2.4.4
   TPP + H+ + 3MOP -> CO2 + 2-Methyl-1-hydroxybutyl-TPP  (cytosol)
   Genes: RD1_RS13470

14. rxn07435 (rxn07435_c0), EC 1.2.4.4
   Lipoamide + 2-Methyl-1-hydroxybutyl-TPP <-> TPP + S-(2-Methylbutanoyl)-dihydrolipoamide-E  (cytosol)
   Genes: RD1_RS13470

15. rxn07430 (rxn07430_c0), EC 1.2.4.4
   TPP + H+ + 3-Methyl-2-oxobutanoate -> CO2 + 2-Methyl-1-hydroxypropyl-TPP  (cytosol)
   Genes: RD1_RS13470

16. (S)-2-methylbutanoyl-CoA:enzyme N6-(dihydrolipoyl)lysine S-(2-methylbutanoyl)transferase (rxn06335_c0), EC 2.3.1.168
   CoA + S-(2-Methylbutanoyl)-dihydrolipoamide-E -> Dihydrolipoamide + 2-Methylbutyryl-CoA  (cytosol)

17. (S)-3-Hydroxyisobutyryl-CoA hydro-lyase (rxn02949_c0), EC 4.2.1.17
   H2O + Methacrylyl-CoA <-> (S)-3-Hydroxyisobutyryl-CoA  (cytosol)
   Genes: RD1_RS11610 and RD1_RS14785 and RD1_RS08085 and RD1_RS02210 and RD1_RS00945

18. (2S,3S)-3-Hydroxy-2-methylbutanoyl-CoA hydro-liase (rxn02934_c0), EC 4.2.1.17
   2-methyl-3-hydroxy-butyryl-CoA <-> H2O + Tiglyl-CoA  (cytosol)
   Genes: (RD1_RS11610 and RD1_RS00945 and RD1_RS08085 and RD1_RS02210 and RD1_RS14785) or RD1_RS18185

19. Branched-chain acyl-CoA dehydrogenase (rxn02270_c0), EC 1.3.99.12
   FADH2 + Tiglyl-CoA -> FAD + H+ + 2-Methylbutyryl-CoA  (cytosol)
   Genes: RD1_RS01165 and RD1_RS10345

20. 3-Methylbutanoyl-CoA:(acceptor) 2,3-oxidoreductase (rxn02866_c0), EC 1.3.8.4, 1.3.99.10, 1.3.99.3
   FADH2 + Dimethylacryloyl-CoA -> FAD + H+ + Isovaleryl-CoA  (cytosol)
   Genes: RD1_RS15165 and RD1_RS16920 and RD1_RS02340

21. (R)-Methylmalonyl-CoA CoA-carbonylmutase (rxn00602_c0), EC 5.4.99.2
   L-methylmalonyl-CoA <-> Succinyl-CoA  (cytosol)
   Genes: RD1_RS09425

Genes: RD1_RS13470, RD1_RS01165, RD1_RS10345, RD1_RS09410, RD1_RS09390, RD1_RS11610, RD1_RS14470, RD1_RS19025, RD1_RS15320, RD1_RS18185, RD1_RS15130, RD1_RS07645, RD1_RS04555, RD1_RS02565, RD1_RS14785, RD1_RS08085, RD1_RS02210, RD1_RS00945, RD1_RS09415, RD1_RS05435, RD1_RS15165, RD1_RS16920, RD1_RS02340, RD1_RS09425, RD1_RS15145, RD1_RS15150, RD1_RS00925, RD1_RS00110, RD1_RS18180